A KEGG organism pathway
Organism: Salmonella enterica subsp. enterica serovar Enteritidis OLF-SE1-1019-1 (Prokaryotes > Bacteria > Enterobacteria > Salmonella)
Projected from a reference pathway through KEGG orthologs, so not all of it need apply to this organism.

Genes:
* secA (IY59_00705): preprotein translocase subunit SecA [K03070; EC 7.4.2.8]
* IY59_18630: preprotein translocase subunit SecB [K03071]
* secD (IY59_02035): preprotein translocase subunit SecD [K03072]
* secE (IY59_20855): preprotein translocase subunit SecE [K03073]
* IY59_02040: preprotein translocase subunit SecF [K03074]
* secG (IY59_16525): preprotein translocase subunit SecG [K03075]
* secY (IY59_17200): preprotein translocase subunit SecY [K03076]
* IY59_13330: signal peptidase I [K03100; EC 3.4.21.89]
* lspA (IY59_00245): lipoprotein signal peptidase [K03101; EC 3.4.23.36]
* IY59_13535: signal recognition particle [K03106; EC 3.6.5.4]
* IY59_17950: fused signal recognition particle receptor [K03110]
* IY59_19950: sec-independent protein translocase protein TatA [K03116]
* IY59_19955: sec-independent protein translocase protein TatB [K03117]
* IY59_19960: sec-independent protein translocase protein TatC [K03118]
* yajC (IY59_02030): preprotein translocase subunit YajC [K03210]
* IY59_19325: YidC/Oxa1 family membrane protein insertase [K03217]
* tatE (IY59_03125): sec-independent protein translocase protein TatE [K03425]
* IY59_00700: secretion monitor [K13301]

This pathway is Protein export - Salmonella enterica subsp. enterica serovar Enteritidis OLF-SE1-1019-1.
KEGG pathway senl03060
Class: Genetic Information Processing > Folding, sorting and degradation

The protein export is the active transport of proteins from the cytoplasm to the exterior of the cell, or to the periplasmic compartment in Gram-negative bacteria. The sec dependent pathway is the general protein export system that transports newly synthesized proteins into or across the cell membrane. The translocation channel is formed from a conserved trimeric membrane protein complex, called the Sec61/SecY complex. The twin-arginine translocation (Tat) pathway is another protein transport system that transports folded proteins in bacteria, archaea, and chloroplasts. Many Tat systems comprise three functionally different membrane proteins, TatA, TatB, and TatC, but TatA and TatE seem to have overlapping functions, with TatA having by far the more important role.
